One subsystem of filtered-Reactions.tbl (DriesClose/Validation-PaRMMoSaHN), a genome-scale metabolic model of an organism or community that the file does not name: 4 reactions and 2 genes.

- UTP + N-Acetyl-D-glucosamine1-phosphate ⇌ PPi + UDP-N-acetylglucosamine in the cytosol. UTP:N-acetyl-alpha-D-glucosamine-1-phosphate uridylyltransferase (EC 2.7.7.23), no gene assigned.
- L-Glutamine + D-fructose-6-phosphate ⇌ L-Glutamate + D-Glucosamine phosphate in the cytosol. L-glutamine:D-fructose-6-phosphate isomerase (deaminating) (EC 2.6.1.16, 5.3.1.19), encoded by KMAKEL_20590.
- L-Glutamine + 6-O-phosphonato-beta-D-fructofuranose ⇌ L-Glutamate + D-Glucosamine phosphate in the cytosol. L-glutamine:D-fructose-6-phosphate isomerase (deaminating) (EC 2.6.1.16, 5.3.1.19), encoded by KMAKEL_20590.
- D-Glucosamine1-phosphate ⇌ D-Glucosamine phosphate in the cytosol. D-Glucosamine 1-phosphate 1,6-phosphomutase (EC 5.4.2.10), encoded by KMAKEL_12635.

Genes: KMAKEL_20590, KMAKEL_12635

Subsystem: UDP-N-acetyl-D-glucosamine biosynthesis I